Organism: Bos taurus
Category: Metabolic
Propagated by homology from PW040739

Summary:
A triglyceride (TG, triacylglycerol, TAG, or triacylglyceride) is an ester derived from glycerol and three fatty acids. Triglycerides are the main constituents of body fat in humans and other animals, as well as vegetable fat. They are also present in the blood to enable the bidirectional transference of adipose fat and blood glucose from the liver, and are a major component of human skin oils. (Wikipedia) De novo biosynthesis of triglycerides is also known as the phosphatidic acid pathway, and it is mainly associated with the liver and adipose tissue. All membrane-localized enzymes are coloured dark green in the image. First, dihydroxyacetone phosphate (or glycerone phosphate) from glycolysis is used by the cytosolic enzyme glycerol-3-phosphate dehydrogenase [NAD(+)] to synthesize sn-glycerol 3-phosphate. Second, the mitochondrial outer membrane enzyme glycerol-3-phosphate acyltransferase esterifies an acyl-group to the sn-1 position of sn-glycerol 3-phosphate to form 1-acyl-sn-glycerol 3-phosphate (lysophosphatidic acid or LPA). The next three steps are localized to the endoplasmic reticulum membrane. The enzyme 1-acyl-sn-glycerol-3-phosphate acyltransferase converts LPA into phosphatidic acid (1,2-diacyl-sn-glycerol 3-phosphate) by esterifying an acyl-group to the sn-2 position of the glycerol backbone. Next, magnesium-dependent phosphatidate phosphatase catalyzes the conversion of phosphatidic acid into diacylglycerol. Last, the enzyme diacylglycerol O-acyltransferase synthesizes triacylglycerol from diacylglycerol and a fatty acyl-CoA.

Proteins:
Glycerol-3-phosphate dehydrogenase [NAD(+)], cytoplasmic (GPD1, Q5EA88)

Metabolites:
Coenzyme A; DG(i-19:0/i-24:0/0:0); Dihydroxyacetone phosphate; Glycerol 3-phosphate; Hydrogen Ion; Isodocosanoyl-CoA; Isononadecanoyl-CoA; Isotetracosanoyl-CoA; LysoPA(i-19:0/0:0); NAD; NADH; PA(i-19:0/i-24:0); Phosphate; TG(i-19:0/i-24:0/i-22:0); Water

Reactions among these elements:
1. Dihydroxyacetone phosphate + NADH => Glycerol 3-phosphate + NAD; enzyme: Glycerol-3-phosphate dehydrogenase [NAD(+)], cytoplasmic (GPD1)
2. Isononadecanoyl-CoA + Glycerol 3-phosphate => Coenzyme A + LysoPA(i-19:0/0:0); enzyme: Glycerol-3-phosphate acyltransferase (GNPAT), glycerol-3-phosphate acyltransferase
3. LysoPA(i-19:0/0:0) + Isotetracosanoyl-CoA => Coenzyme A + PA(i-19:0/i-24:0); enzyme: 1-Acyl-sn-glycerol-3-phosphate acyltransferase (AGPAT1)
4. PA(i-19:0/i-24:0) + Water => DG(i-19:0/i-24:0/0:0) + Phosphate; enzyme: Phosphatidate phosphatase
5. DG(i-19:0/i-24:0/0:0) + Isodocosanoyl-CoA => TG(i-19:0/i-24:0/i-22:0) + Coenzyme A; enzyme: Diacylglycerol O-acyltransferase

Pathway: De Novo Triacylglycerol Biosynthesis TG(i-19:0/i-24:0/i-22:0) (PW165442)